Pathway: Carbon metabolism - Mesorhizobium sp. 131-2-1
KEGG pathway mesx01200
Organism: Mesorhizobium sp. 131-2-1
The steps and any description are KEGG's general ones. This genome's genes are matched to them by orthology.
Only part of this genome's gene assignments is listed here.
Class: Pathway map

Carbon metabolism is the most basic aspect of life. This map presents an overall view of central carbon metabolism, where the number of carbons is shown for each compound denoted by a circle, excluding a cofactor (CoA, CoM, THF, or THMPT) that is replaced by an asterisk. The map contains carbon utilization pathways of glycolysis (map00010), pentose phosphate pathway (map00030), and citrate cycle (map00020), and six known carbon fixation pathways (map00710 and map00720) as well as some pathways of methane metabolism (map00680). The six carbon fixation pathways are: (1) reductive pentose phosphate cycle (Calvin cycle) in plants and cyanobacteria that perform oxygenic photosynthesis, (2) reductive citrate cycle in photosynthetic green sulfur bacteria and some chemolithoautotrophs, (3) 3-hydroxypropionate bi-cycle in photosynthetic green nonsulfur bacteria, two variants of 4-hydroxybutyrate pathways in Crenarchaeota called (4) hydroxypropionate-hydroxybutyrate cycle and (5) dicarboxylate-hydroxybutyrate cycle, and (6) reductive acetyl-CoA pathway in methanogenic bacteria.

Pentose phosphate pathway, non-oxidative phase, fructose-6P => ribose-5P (module M00007, complete in this genome)
1) D-Fructose 6-phosphate + D-Glyceraldehyde 3-phosphate <=> D-Erythrose 4-phosphate + D-Xylulose 5-phosphate (R01067, EC 2.2.1.1). Catalysed by transketolase: MesoLj131a_13510.
2) D-Erythrose 4-phosphate + D-Fructose 6-phosphate <=> Sedoheptulose 7-phosphate + D-Glyceraldehyde 3-phosphate. Reaction R08575.
3) Sedoheptulose 7-phosphate + D-Glyceraldehyde 3-phosphate <=> D-Ribose 5-phosphate + D-Xylulose 5-phosphate (R01641, EC 2.2.1.1). Catalysed by transketolase: MesoLj131a_13510.
4) D-Xylulose 5-phosphate <=> D-Ribulose 5-phosphate. Reaction R01529.
5) D-Ribulose 5-phosphate <=> D-Ribose 5-phosphate. D-Ribose 5-phosphate <=> D-Ribulose 5-phosphate (R01056, EC 5.3.1.6). Catalysed by ribose 5-phosphate isomerase A: rpiA (MesoLj131a_34600).

Entner-Doudoroff pathway, glucose-6P => glyceraldehyde-3P + pyruvate (module M00008, partly present)
1) beta-D-Glucose 6-phosphate => D-Glucono-1,5-lactone 6-phosphate. beta-D-Glucose 6-phosphate + NADP+ <=> D-Glucono-1,5-lactone 6-phosphate + NADPH + H+ (R02736, EC 1.1.1.363, 1.1.1.49). Catalysed by glucose-6-phosphate 1-dehydrogenase: zwf_1 (MesoLj131a_10420), zwf_2 (MesoLj131a_58670).
2) D-Glucono-1,5-lactone 6-phosphate => 6-Phospho-D-gluconate. Reaction R02035.
3) 6-Phospho-D-gluconate => 2-Dehydro-3-deoxy-6-phospho-D-gluconate. Reaction R02036.
4) 2-Dehydro-3-deoxy-6-phospho-D-gluconate <=> D-Glyceraldehyde 3-phosphate + Pyruvate (R05605, EC 4.1.2.14). Catalysed by 2-dehydro-3-deoxyphosphogluconate aldolase / (4S)-4-hydroxy-2-oxoglutarate aldolase: MesoLj131a_18880.

Further reactions
Acetyl-CoA => Malonyl-CoA. ATP + Acetyl-CoA + HCO3- <=> ADP + Orthophosphate + Malonyl-CoA (R00742, EC 6.4.1.2). Catalysed by acetyl-CoA carboxylase, biotin carboxylase subunit: MesoLj131a_32830; acetyl-CoA carboxylase carboxyl transferase subunit beta: accD (MesoLj131a_05900).
(R)-Methylmalonyl-CoA <=> Succinyl-CoA (R00833, EC 5.4.99.2). Catalysed by methylmalonyl-CoA mutase: MesoLj131a_49370.
Fumarate <=> (S)-Malate. (S)-Malate <=> Fumarate + H2O (R01082, EC 4.2.1.2). Catalysed by fumarate hydratase, class II: fumC (MesoLj131a_42030).
L-Malyl-CoA <=> Acetyl-CoA + Glyoxylate (R00473, EC 4.1.3.24). Catalysed by malyl-CoA/(S)-citramalyl-CoA lyase: MesoLj131a_28070.
Propanoyl-CoA <=> L-erythro-3-Methylmalyl-CoA. Propanoyl-CoA + Glyoxylate <=> L-erythro-3-Methylmalyl-CoA (R00934, EC 4.1.3.24). Catalysed by malyl-CoA/(S)-citramalyl-CoA lyase: MesoLj131a_28070.
(3S)-Citramalyl-CoA <=> Acetyl-CoA + Pyruvate (R00237, EC 4.1.3.25). Catalysed by malyl-CoA/(S)-citramalyl-CoA lyase: MesoLj131a_28070.
Succinate <=> Succinyl-CoA. ATP + Succinate + CoA <=> ADP + Orthophosphate + Succinyl-CoA (R00405, EC 6.2.1.5). Catalysed by succinyl-CoA synthetase alpha subunit: MesoLj131a_09650; succinyl-CoA synthetase beta subunit: sucC_1 (MesoLj131a_09610).
3-Phospho-D-glycerate <=> 3-Phospho-D-glyceroyl phosphate. ATP + 3-Phospho-D-glycerate <=> ADP + 3-Phospho-D-glyceroyl phosphate (R01512, EC 2.7.2.3). Catalysed by phosphoglycerate kinase: pgk (MesoLj131a_13480).
D-Glyceraldehyde 3-phosphate <=> Glycerone phosphate (R01015, EC 5.3.1.1). Catalysed by triosephosphate isomerase (TIM): tpiA_1 (MesoLj131a_34160).
D-Fructose 6-phosphate => D-Fructose 1,6-bisphosphate. ATP + D-Fructose 6-phosphate <=> ADP + D-Fructose 1,6-bisphosphate (R00756, EC 2.7.1.11). Catalysed by ATP-dependent phosphofructokinase / diphosphate-dependent phosphofructokinase: pfp (MesoLj131a_03690).
3-Phospho-D-glycerate <=> 2-Phospho-D-glycerate. 2-Phospho-D-glycerate <=> 3-Phospho-D-glycerate (R01518, EC 5.4.2.11). Catalysed by 2,3-bisphosphoglycerate-dependent phosphoglycerate mutase: gpmA (MesoLj131a_07770).
Hydrogen peroxide => Oxygen. 2 Hydrogen peroxide <=> Oxygen + 2 H2O (R00009, EC 1.11.1.6). Catalysed by catalase: catC (MesoLj131a_55820).
Glyoxylate + L-Glutamate => 2-Oxoglutarate + Glycine. Glycine + 2-Oxoglutarate <=> Glyoxylate + L-Glutamate (R00372, EC 2.6.1.44). Catalysed by alanine-glyoxylate transaminase / serine-glyoxylate transaminase / serine-pyruvate transaminase: MesoLj131a_28080.
Glyoxylate => Glycine. L-Alanine + Glyoxylate <=> Pyruvate + Glycine (R00369, EC 2.6.1.44). Catalysed by alanine-glyoxylate transaminase / serine-glyoxylate transaminase / serine-pyruvate transaminase: MesoLj131a_28080.
L-Serine + Glyoxylate <=> Hydroxypyruvate + Glycine (R00588, EC 2.6.1.45). Catalysed by alanine-glyoxylate transaminase / serine-glyoxylate transaminase / serine-pyruvate transaminase: MesoLj131a_28080.
Glycine => Ammonia. Glycine + Tetrahydrofolate + NAD+ <=> 5,10-Methylenetetrahydrofolate + Ammonia + CO2 + NADH + H+ (R01221, EC 1.4.1.27). Catalysed by glycine cleavage system T protein (aminomethyltransferase): MesoLj131a_31600.
beta-D-Glucose 6-phosphate => D-Glucono-1,5-lactone 6-phosphate. beta-D-Glucose 6-phosphate + NAD+ <=> D-Glucono-1,5-lactone 6-phosphate + NADH + H+ (R10907, EC 1.1.1.363). Catalysed by glucose-6-phosphate 1-dehydrogenase: zwf_1, zwf_2.
Formate + Tetrahydrofolate => 10-Formyltetrahydrofolate. Tetrahydrofolate + Formate + ATP <=> ADP + Orthophosphate + 10-Formyltetrahydrofolate (R00943, EC 6.3.4.3). Catalysed by formate--tetrahydrofolate ligase: fhs (MesoLj131a_21270).
10-Formyltetrahydrofolate => 5,10-Methenyltetrahydrofolate. 5,10-Methenyltetrahydrofolate + H2O <=> 10-Formyltetrahydrofolate + H+ (R01655, EC 3.5.4.9). Catalysed by methylenetetrahydrofolate dehydrogenase (NADP+) / methenyltetrahydrofolate cyclohydrolase: folD_1 (MesoLj131a_55400), folD_2 (MesoLj131a_58720).
5,10-Methenyltetrahydrofolate => 5,10-Methylenetetrahydrofolate. 5,10-Methylenetetrahydrofolate + NADP+ <=> 5,10-Methenyltetrahydrofolate + NADPH (R01220, EC 1.5.1.5). Catalysed by methylenetetrahydrofolate dehydrogenase (NADP+) / methenyltetrahydrofolate cyclohydrolase: folD_1, folD_2.
Oxaloacetate => Phosphoenolpyruvate. ATP + Oxaloacetate <=> ADP + Phosphoenolpyruvate + CO2 (R00341, EC 4.1.1.49). Catalysed by phosphoenolpyruvate carboxykinase (ATP): pckA (MesoLj131a_05740).
[Protein]-S8-aminomethyldihydrolipoyllysine + Tetrahydrofolate <=> Dihydrolipoylprotein + 5,10-Methylenetetrahydrofolate + Ammonia (R04125, EC 2.1.2.10). Catalysed by glycine cleavage system T protein (aminomethyltransferase): MesoLj131a_31600.
D-Ribose 5-phosphate <=> 5-Phospho-alpha-D-ribose 1-diphosphate. ATP + D-Ribose 5-phosphate <=> AMP + 5-Phospho-alpha-D-ribose 1-diphosphate (R01049, EC 2.7.6.1). Catalysed by ribose-phosphate pyrophosphokinase: prs (MesoLj131a_21940).
D-Glucono-1,5-lactone => D-Gluconic acid. D-Glucono-1,5-lactone + H2O <=> D-Gluconic acid (R01519, EC 3.1.1.17). Catalysed by gluconolactonase: MesoLj131a_09460, MesoLj131a_10480, MesoLj131a_13220.

Modules complete in this genome
Citrate cycle, second carbon oxidation, 2-oxoglutarate => oxaloacetate (M00011)
PRPP biosynthesis, ribose-5P => PRPP (M00005)
Pentose phosphate pathway, non-oxidative phase, fructose-6P => ribose-5P (M00007)
